Nucleotide salvage pathway in Methanobrevibacter ruminantium M1
Subsystem of Methanobrevibacter ruminantium M1 (igem-waterloo/uwaterloo-igem-2024), a genome-scale metabolic model of Methanobrevibacter ruminantium M1. It holds 3 reactions and 2 genes.

- Adenine + 5-Phospho-alpha-D-ribose 1-diphosphate -> AMP + Diphosphate in the cytoplasm. Adenine Phosphoribosyltransferase (EC 2.4.2.7, 2.4.2.8), encoded by g.224117.CDS.82.
- Hypoxanthine + 5-Phospho-alpha-D-ribose 1-diphosphate -> IMP + Diphosphate in the cytoplasm. Hypoxanthine Phosphoribosyltransferase (Hypoxanthine) (EC 2.4.2.8), no gene assigned.
- 5-Phospho-alpha-D-ribose 1-diphosphate + uracil -> Diphosphate + UMP in the cytoplasm. uracil phosphoribosyltransferase (EC 2.4.2.9), encoded by unknown gene and g.224117.CDS.1288.

Genes: g.224117.CDS.82, g.224117.CDS.1288